AGORA2 Capnocytophaga sp oral taxon 335 str F0486: Biotin metabolism
Organism: Capnocytophaga sp oral taxon 335 str F0486
5 reactions and 6 genes.

reaction | equation | compartment | EC | gene rule | PMID
AOXSr: 8-amino-7-oxononanoate synthase | L-alanine + proton + Pimeloyl-CoA <=> 8-Amino-7-oxononanoate + Carbon dioxide + Coenzyme A | cytosol | 2.3.1.47 | HMPREF1320_RS10505 | -
AMAOTr: adenosylmethionine-8-amino-7-oxononanoate transaminase | 8-Amino-7-oxononanoate + S-Adenosyl-L-methionine <=> S-Adenosyl-4-methylthio-2-oxobutanoate + 7,8-Diaminononanoate | cytosol | 2.6.1.62 | HMPREF1320_RS05825 | -
DBTS: dethiobiotin synthase | ATP + Carbon dioxide + 7,8-Diaminononanoate => ADP + Dethiobiotin + 3 proton + hydrogenphosphate | cytosol | 6.3.3.3 | HMPREF1320_RS08525 | -
BTS4: Biotin synthase | S-Adenosyl-L-methionine + Dethiobiotin + Sulfur => Biotin + 5-Deoxyadenosine + proton + L-methionine | cytosol | 2.8.1.6 | HMPREF1320_RS00215 | -
BTNCLi: biotin-carboxyl-carrier-protein:carbon-dioxide ligase (ADP-forming) | Holocarboxylase (biotin covalent bound to Lys residue of apoC) + ATP + Bicarbonate => ADP + Carboxybiotin-carboxyl-carrier protein + proton + hydrogenphosphate | cytosol | - | unknown gene and HMPREF1320_RS06145 and unknown gene and HMPREF1320_RS06140 | -

Genes: HMPREF1320_RS05825, HMPREF1320_RS10505, HMPREF1320_RS06145, HMPREF1320_RS06140, HMPREF1320_RS00215, HMPREF1320_RS08525